Glycolysis/gluconeogenesis in Achromobacter xylosoxidans NBRC 15126
Subsystem of AGORA2 Achromobacter xylosoxidans NBRC 15126, a genome-scale metabolic model of Achromobacter xylosoxidans NBRC 15126, version 2.01. It holds 24 reactions and 44 genes.

1. alcohol dehydrogenase (ethanol) (ALCD2x), EC 1.1.1.1, 1.1.1.71
   Ethanol + NAD+ <=> Acetaldehyde + H+ + NADH  (cytosol)
   Genes: (g.208127.CDS.259 or g.208127.CDS.5972 or g.208127.CDS.2015 or g.208127.CDS.1054 or g.208127.CDS.4117) or (g.208127.CDS.4117 or g.208127.CDS.5972 or g.208127.CDS.259 or g.208127.CDS.2015 or g.208127.CDS.1054)

2. Aldehyde Dehydrogenase (Acetaldehyde, NAD) (ALDD2x), EC 1.2.1.3, 1.2.1.5
   Acetaldehyde + H2O + NAD+ => Acetate + 2 H+ + NADH  (cytosol)
   Genes: g.208127.CDS.28 or g.208127.CDS.5981 or g.208127.CDS.2846 or g.208127.CDS.2011 or g.208127.CDS.5375

3. Acetyl Coenzyme A Synthetase (ACS), EC 6.2.1.1
   Acetate + ATP + CoA => Acetyl-CoA + AMP + Diphosphate  (cytosol)
   Genes: g.208127.CDS.2550 or g.208127.CDS.1588 or g.208127.CDS.1473

4. pyruvate dehydrogenase (dihydrolipoamide) reversible (PDHbr), EC 2.3.1.12
   S-Acetyldihydrolipoamide + CoA <=> Acetyl-CoA + dihydrolipoamide  (cytosol)
   Genes: g.208127.CDS.5406 or g.208127.CDS.2717

5. pyruvate dehydrogenase (dihydrolipoamide dehydrogenase) (PDHc), EC 1.8.1.4
   dihydrolipoamide + NAD+ => H+ + lipoamide + NADH  (cytosol)
   Genes: g.208127.CDS.2316 or g.208127.CDS.2664 or g.208127.CDS.1153 or (g.208127.CDS.5671 or g.208127.CDS.2912)

6. Enolase (ENO), EC 4.2.1.11
   D-Glycerate 2-phosphate <=> H2O + Phosphoenolpyruvate  (cytosol)
   Genes: g.208127.CDS.1300 or g.208127.CDS.3193

7. Pyruvate Kinase (PYK), EC 2.7.1.40
   ADP + H+ + Phosphoenolpyruvate => ATP + Pyruvate  (cytosol)
   Genes: g.208127.CDS.224

8. L-Lactate Dehydrogenase (LDH_L), EC 1.1.1.27
   L-lactate + NAD+ <=> H+ + NADH + Pyruvate  (cytosol)
   Genes: (g.208127.CDS.5117 or g.208127.CDS.2354 or g.208127.CDS.1341 or g.208127.CDS.3876 or g.208127.CDS.830 or g.208127.CDS.2785) or (g.208127.CDS.2354 or g.208127.CDS.5117 or g.208127.CDS.2785 or g.208127.CDS.830 or g.208127.CDS.3876 or g.208127.CDS.1341)

9. phosphoenolpyruvate synthase (PPS), EC 2.7.9.2
   ATP + H2O + Pyruvate => AMP + 2 H+ + Phosphoenolpyruvate + phosphate  (cytosol)
   Genes: g.208127.CDS.3179 or g.208127.CDS.2345

10. Hexokinase (D-Glucose:ATP) (HEX1), EC 2.7.1.1, 2.7.1.2
   ATP + D-glucose => ADP + D-Glucose 6-phosphate + H+  (cytosol)

11. alpha-D-Glucose 6-phosphate ketol-isomerase (G6PI), EC 5.3.1.9
   D-Glucose 6-phosphate <=> beta-D-glucose 6-phosphate  (cytosol)
   Genes: g.208127.CDS.5141 or g.208127.CDS.4125 or g.208127.CDS.4700

12. beta-D-Glucose 6-phosphate ketol-isomerase (G6PI3), EC 5.3.1.9
   beta-D-glucose 6-phosphate <=> D-Fructose 6-phosphate  (cytosol)
   Genes: g.208127.CDS.5141 or g.208127.CDS.4125 or g.208127.CDS.4700

13. Phosphofructokinase (PFK), EC 2.7.1.11
   ATP + D-Fructose 6-phosphate => ADP + D-Fructose 1,6-bisphosphate + H+  (cytosol)

14. Fructose-Bisphosphate Aldolase (FBA), EC 4.1.2.13
   D-Fructose 1,6-bisphosphate <=> Dihydroxyacetone phosphate + Glyceraldehyde 3-phosphate  (cytosol)
   Genes: g.208127.CDS.4729

15. Triose-Phosphate Isomerase (TPI), EC 5.3.1.1
   Dihydroxyacetone phosphate <=> Glyceraldehyde 3-phosphate  (cytosol)
   Genes: g.208127.CDS.1373

16. Glyceraldehyde-3-Phosphate Dehydrogenase (GAPD), EC 1.2.1.12, 1.2.1.59
   Glyceraldehyde 3-phosphate + NAD+ + phosphate <=> 3-Phospho-D-glyceroyl phosphate + H+ + NADH  (cytosol)
   Genes: g.208127.CDS.5120

17. Acylphosphatase (ACYP), EC 3.6.1.7
   3-Phospho-D-glyceroyl phosphate + H2O => 3-Phospho-D-glycerate + H+ + phosphate  (cytosol)
   Genes: g.208127.CDS.726

18. Phosphoglycerate Kinase (PGK), EC 2.7.2.3
   3-Phospho-D-glycerate + ATP <=> 3-Phospho-D-glyceroyl phosphate + ADP  (cytosol)
   Genes: g.208127.CDS.5729

19. Phosphoglycerate Mutase (PGM), EC 5.4.2.1, 5.4.2.11, 5.4.2.12
   D-Glycerate 2-phosphate <=> 3-Phospho-D-glycerate  (cytosol)
   Genes: g.208127.CDS.5727

20. Fructose-Bisphosphatase (FBP), EC 3.1.3.11
   D-Fructose 1,6-bisphosphate + H2O => D-Fructose 6-phosphate + phosphate  (cytosol)
   Genes: g.208127.CDS.1221 or g.208127.CDS.706

21. Glucose-6-Phosphate Isomerase (PGI), EC 5.3.1.9
   D-Glucose 6-phosphate <=> D-Fructose 6-phosphate  (cytosol)
   Genes: g.208127.CDS.4700 or g.208127.CDS.4125 or g.208127.CDS.5141

22. Phosphoglucomutase (PGMT), EC 5.4.2.2, 5.4.2.5, 5.4.2.8
   D-Glucose 1-phosphate <=> D-Glucose 6-phosphate  (cytosol)

23. Phosphoenolpyruvate Carboxykinase (GTP) (PEPCK), EC 4.1.1.32
   GTP + Oxaloacetate => CO2 + GDP + Phosphoenolpyruvate  (cytosol)
   Genes: g.208127.CDS.2688 or g.208127.CDS.3886

24. D-Glyceraldehyde:NAD+ Oxidoreductase Ec:1.2.1.3 (r0392)
   D-Glyceraldehyde + H2O + NAD+ <=> D-glycerate + 2 H+ + NADH  (cytosol)
   Genes: g.208127.CDS.28 or g.208127.CDS.5375 or g.208127.CDS.2011 or g.208127.CDS.5981 or g.208127.CDS.2846